One subsystem of 392021.5 (emmamglass/PATHGENN), a genome-scale metabolic model of Rickettsia rickettsii str. 'Sheila Smith': 6 reactions and 6 genes.
The model file names no subsystems; reactions are grouped by the subsystem or pathway that their identifiers have in BiGG, VMH, KEGG or MetaCyc, so a group may be only a fragment of its pathway.
Identifiers like azz:DEW08_08080 are KEGG genes, often of other species, which seem to stand in for this genome's matching genes.

reaction | equation | compartment | EC | gene rule | PMID
(E)-4-hydroxy-3-methylbut-2-en-1-yl-diphosphate:oxidized ferredoxin | 2-C-methyl-D-erythritol2-4-cyclodiphosphate + 2 H+ + 2 Reducedferredoxin <=> H2O + 1-Hydroxy-2-methyl-2-butenyl 4-diphosphate + 2 Oxidizedferredoxin | cytosol | 1.17.7.1 | azz:DEW08_08080 | -
(E)-4-hydroxy-3-methylbut-2-en-1-yl diphosphate reductase | 1-Hydroxy-2-methyl-2-butenyl 4-diphosphate + NADH + H+ => DMAPP + H2O + NAD | cytosol | 1.17.1.2 | sth:STH1670 or tfr:BR63_04245 | -
Isopentenylpyrophosphate Isomerase | Isopentenyldiphosphate <=> DMAPP | cytosol | 5.3.3.2 | rri:A1G_04195 | -
(E)-4-hydroxy-3-methylbut-2-en-1-yl diphosphate reductase | NADPH + H+ + 1-Hydroxy-2-methyl-2-butenyl 4-diphosphate => H2O + NADP + Isopentenyldiphosphate | cytosol | 1.17.1.2 | sth:STH1670 or tfr:BR63_04245 | -
(2E,6E)-Farnesyl-Diphosphate:Isopentenyl-Diphosphate Farnesyltranstransferase (Adding 5 Isopentenyl Units) | 5 Isopentenyldiphosphate + Farnesyldiphosphate => 5 PPi + Farnesylfarnesylgeraniol + 5 H+ | cytosol | 2.5.1.90 | rri:A1G_04100 | -
Di-Trans,Poly-Cis-Decaprenyl-Diphosphate:Isopentenyl-Diphosphate | trans,trans,cis-Geranylgeranyl diphosphate + 7 Isopentenyldiphosphate => 7 PPi + 7 H+ + Bactoprenyl diphosphate | cytosol | 2.5.1.31 | rco:RC0590 | -

Subsystem: Terpenoid backbone biosynthesis